Vitamin B6 metabolism in Enterococcus faecalis TX0470
Subsystem of AGORA2 Enterococcus faecalis TX0470, a genome-scale metabolic model of Enterococcus faecalis TX0470, version 2.01. It holds 5 reactions and 7 genes.

1. 4-Hydroxy-L-threonine synthase, EC 4.2.3.1
   H2O + O-Phospho-4-hydroxy-L-threonine -> 4-Hydroxy-L-threonine + phosphate  (cytosol)
   Genes: HMPREF9510_RS06480 or WP_002407168.1

2. Erythronate 4-phosphate (4per) dehydrogenase, EC 1.1.1.290
   4-Phospho-D-erythronate + NAD+ <-> H+ + NADH + 2-Oxo-3-hydroxy-4-phosphobutanoate  (cytosol)
   Genes: 749507.3.2725_4.peg

3. Pyridoxamine Kinase, EC 2.7.1.35
   ATP + Pyridoxamine -> ADP + H+ + Pyridoxamine 5-phosphate  (cytosol)
   Genes: WP_002407167.1 or HMPREF9510_RS06475

4. Pyridoxal Kinase, EC 2.7.1.35
   ATP + Pyridoxal -> ADP + H+ + Pyridoxal 5-phosphate  (cytosol)
   Genes: 749507.3.1581_12.peg or 749507.3.1810_12.peg

5. Pyridoxine Kinase, EC 2.7.1.35
   ATP + Pyridoxine -> ADP + H+ + Pyridoxine 5-phosphate  (cytosol)
   Genes: WP_002407167.1 or HMPREF9510_RS06475